One subsystem of ZS_bin_17_pep (JianfengLiu1/Biohydrogen_GEMs_iMeta), a genome-scale metabolic model of an organism or community that the file does not name: 2 reactions.
The model file names no subsystems; reactions are grouped by the subsystem or pathway that their identifiers have in BiGG, VMH, KEGG or MetaCyc, so a group may be only a fragment of its pathway.

Boundary reactions, cytosol, both ways: 4-Aminobenzoate.
Boundary reactions, extracellular space, both ways: Thiamin.

Subsystem: Transport of unknown mechanism